One subsystem of Model Exported from COBRA Toolbox (emilpaulitz/PCM), a genome-scale metabolic model of an organism or community that the file does not name: 8 reactions and 70 genes (part 33 of 68).

(continued) ATTanz_1_CG11160 and ATTanz_1_1G15490 and ATTanz_1_1G42390 and ATTanz_1_1G59910 and ATTanz_1_1G70640 and ATTanz_1_2G14190 and ATTanz_1_2G29960 and ATTanz_1_3G30260 and ATTanz_1_4G14150 and ATTanz_1_5G66040 and AtCg00070 and AtCg00080 and AtCg00220 and AtCg00270 and AtCg00300 and AtCg00550 and AtCg00560 and AtCg00570 and AtCg00580 and AtCg00690 and AtCg00700) or (ATTanz_1_CG10040 and ATTanz_1_CG10540 and ATTanz_1_CG10730 and ATTanz_1_CG11360 and ATTanz_1_1G15490 and ATTanz_1_1G42390 and ATTanz_1_1G59910 and ATTanz_1_1G70640 and ATTanz_1_2G14190 and ATTanz_1_2G29960 and ATTanz_1_3G30260 and ATTanz_1_4G14150 and ATTanz_1_5G66040 and AtCg00070 and AtCg00080 and AtCg00220 and AtCg00270 and AtCg00300 and AtCg00550 and AtCg00560 and AtCg00570 and AtCg00580 and AtCg00690 and AtCg00700) or (ATTanz_1_CG10360 and ATTanz_1_CG10430 and ATTanz_1_CG10930 and ATTanz_1_CG10940 and ATTanz_1_1G15490 and ATTanz_1_1G42390 and ATTanz_1_1G59910 and ATTanz_1_1G70640 and ATTanz_1_2G14190 and ATTanz_1_2G29960 and ATTanz_1_3G30260 and ATTanz_1_4G14150 and ATTanz_1_5G66040 and AtCg00070 and AtCg00080 and AtCg00220 and AtCg00270 and AtCg00300 and AtCg00550 and AtCg00560 and AtCg00570 and AtCg00580 and AtCg00690 and AtCg00700) or (ATTanz_1_CG10300 and ATTanz_1_CG10590 and ATTanz_1_CG10730 and ATTanz_1_CG11040 and ATTanz_1_1G15490 and ATTanz_1_1G42390 and ATTanz_1_1G59910 and ATTanz_1_1G70640 and ATTanz_1_2G14190 and ATTanz_1_2G29960 and ATTanz_1_3G30260 and ATTanz_1_4G14150 and ATTanz_1_5G66040 and AtCg00070 and AtCg00080 and AtCg00220 and AtCg00270 and AtCg00300 and AtCg00550 and AtCg00560 and AtCg00570 and AtCg00580 and AtCg00690 and AtCg00700) or (ATTanz_1_CG10190 and ATTanz_1_CG10500 and ATTanz_1_CG10940 and ATTanz_1_CG11030 and ATTanz_1_1G15490 and ATTanz_1_1G42390 and ATTanz_1_1G59910 and ATTanz_1_1G70640 and ATTanz_1_2G14190 and ATTanz_1_2G29960 and ATTanz_1_3G30260 and ATTanz_1_4G14150 and ATTanz_1_5G66040 and AtCg00070 and AtCg00080 and AtCg00220 and AtCg00270 and AtCg00300 and AtCg00550 and AtCg00560 and AtCg00570 and AtCg00580 and AtCg00690 and AtCg00700) or (ATTanz_1_CG10190 and ATTanz_1_CG10500 and ATTanz_1_CG10930 and ATTanz_1_CG11040 and ATTanz_1_1G15490 and ATTanz_1_1G42390 and ATTanz_1_1G59910 and ATTanz_1_1G70640 and ATTanz_1_2G14190 and ATTanz_1_2G29960 and ATTanz_1_3G30260 and ATTanz_1_4G14150 and ATTanz_1_5G66040 and AtCg00070 and AtCg00080 and AtCg00220 and AtCg00270 and AtCg00300 and AtCg00550 and AtCg00560 and AtCg00570 and AtCg00580 and AtCg00690 and AtCg00700) or (ATTanz_1_CG10040 and ATTanz_1_CG10430 and ATTanz_1_CG11040 and ATTanz_1_CG11150 and ATTanz_1_1G15490 and ATTanz_1_1G42390 and ATTanz_1_1G59910 and ATTanz_1_1G70640 and ATTanz_1_2G14190 and ATTanz_1_2G29960 and ATTanz_1_3G30260 and ATTanz_1_4G14150 and ATTanz_1_5G66040 and AtCg00070 and AtCg00080 and AtCg00220 and AtCg00270 and AtCg00300 and AtCg00550 and AtCg00560 and AtCg00570 and AtCg00580 and AtCg00690 and AtCg00700) or (ATTanz_1_CG10040 and ATTanz_1_CG10430 and ATTanz_1_CG11030 and ATTanz_1_CG11160 and ATTanz_1_1G15490 and ATTanz_1_1G42390 and ATTanz_1_1G59910 and ATTanz_1_1G70640 and ATTanz_1_2G14190 and ATTanz_1_2G29960 and ATTanz_1_3G30260 and ATTanz_1_4G14150 and ATTanz_1_5G66040 and AtCg00070 and AtCg00080 and AtCg00220 and AtCg00270 and AtCg00300 and AtCg00550 and AtCg00560 and AtCg00570 and AtCg00580 and AtCg00690 and AtCg00700) or (ATTanz_1_CG10040 and ATTanz_1_CG10430 and ATTanz_1_CG10940 and ATTanz_1_CG11250 and ATTanz_1_1G15490 and ATTanz_1_1G42390 and ATTanz_1_1G59910 and ATTanz_1_1G70640 and ATTanz_1_2G14190 and ATTanz_1_2G29960 and ATTanz_1_3G30260 and ATTanz_1_4G14150 and ATTanz_1_5G66040 and AtCg00070 and AtCg00080 and AtCg00220 and AtCg00270 and AtCg00300 and AtCg00550 and AtCg00560 and AtCg00570 and AtCg00580 and AtCg00690 and AtCg00700) or (ATTanz_1_CG10040 and ATTanz_1_CG10430 and ATTanz_1_CG10930 and ATTanz_1_CG11260 and ATTanz_1_1G15490 and ATTanz_1_1G42390 and ATTanz_1_1G59910 and ATTanz_1_1G70640 and ATTanz_1_2G14190 and ATTanz_1_2G29960 and ATTanz_1_3G30260 and ATTanz_1_4G14150 and ATTanz_1_5G66040 and AtCg00070 and AtCg00080 and AtCg00220 and AtCg00270 and AtCg00300 and AtCg00550 and AtCg00560 and AtCg00570 and AtCg00580 and AtCg00690 and AtCg00700) or (ATTanz_1_CG10040 and ATTanz_1_CG10430 and ATTanz_1_CG10730 and ATTanz_1_CG11460 and ATTanz_1_1G15490 and ATTanz_1_1G42390 and ATTanz_1_1G59910 and ATTanz_1_1G70640 and ATTanz_1_2G14190 and ATTanz_1_2G29960 and ATTanz_1_3G30260 and ATTanz_1_4G14150 and ATTanz_1_5G66040 and AtCg00070 and AtCg00080 and AtCg00220 and AtCg00270 and AtCg00300 and AtCg00550 and AtCg00560 and AtCg00570 and AtCg00580 and AtCg00690 and AtCg00700) or (ATTanz_1_CG10190 and ATTanz_1_CG10590 and ATTanz_1_CG10930 and ATTanz_1_CG10940 and ATTanz_1_1G15490 and ATTanz_1_1G42390 and ATTanz_1_1G59910 and ATTanz_1_1G70640 and ATTanz_1_2G14190 and ATTanz_1_2G29960 and ATTanz_1_3G30260 and ATTanz_1_4G14150 and ATTanz_1_5G66040 and AtCg00070 and AtCg00080 and AtCg00220 and AtCg00270 and AtCg00300 and AtCg00550 and AtCg00560 and AtCg00570 and AtCg00580 and AtCg00690 and AtCg00700) or (ATTanz_1_CG10040 and ATTanz_1_CG10540 and ATTanz_1_CG11030 and ATTanz_1_CG11040 and ATTanz_1_1G15490 and ATTanz_1_1G42390 and ATTanz_1_1G59910 and ATTanz_1_1G70640 and ATTanz_1_2G14190 and ATTanz_1_2G29960 and ATTanz_1_3G30260 and ATTanz_1_4G14150 and ATTanz_1_5G66040 and AtCg00070 and AtCg00080 and AtCg00220 and AtCg00270 and AtCg00300 and AtCg00550 and AtCg00560 and AtCg00570 and AtCg00580 and AtCg00690 and AtCg00700) or (ATTanz_1_CG10110 and ATTanz_1_CG10540 and ATTanz_1_CG10730 and ATTanz_1_CG11260 and ATTanz_1_1G15490 and ATTanz_1_1G42390 and ATTanz_1_1G59910 and ATTanz_1_1G70640 and ATTanz_1_2G14190 and ATTanz_1_2G29960 and ATTanz_1_3G30260 and ATTanz_1_4G14150 and ATTanz_1_5G66040 and AtCg00070 and AtCg00080 and AtCg00220 and AtCg00270 and AtCg00300 and AtCg00550 and AtCg00560 and AtCg00570 and AtCg00580 and AtCg00690 and AtCg00700) or (ATTanz_1_CG10360 and ATTanz_1_CG10500 and ATTanz_1_CG10730 and ATTanz_1_CG11040 and ATTanz_1_1G15490 and ATTanz_1_1G42390 and ATTanz_1_1G59910 and ATTanz_1_1G70640 and ATTanz_1_2G14190 and ATTanz_1_2G29960 and ATTanz_1_3G30260 and ATTanz_1_4G14150 and ATTanz_1_5G66040 and AtCg00070 and AtCg00080 and AtCg00220 and AtCg00270 and AtCg00300 and AtCg00550 and AtCg00560 and AtCg00570 and AtCg00580 and AtCg00690 and AtCg00700) or (ATTanz_1_CG10110 and ATTanz_1_CG10430 and ATTanz_1_CG10940 and ATTanz_1_CG11150 and ATTanz_1_1G15490 and ATTanz_1_1G42390 and ATTanz_1_1G59910 and ATTanz_1_1G70640 and ATTanz_1_2G14190 and ATTanz_1_2G29960 and ATTanz_1_3G30260 and ATTanz_1_4G14150 and ATTanz_1_5G66040 and AtCg00070 and AtCg00080 and AtCg00220 and AtCg00270 and AtCg00300 and AtCg00550 and AtCg00560 and AtCg00570 and AtCg00580 and AtCg00690 and AtCg00700) or (ATTanz_1_CG10110 and ATTanz_1_CG10430 and ATTanz_1_CG10930 and ATTanz_1_CG11160 and ATTanz_1_1G15490 and ATTanz_1_1G42390 and ATTanz_1_1G59910 and ATTanz_1_1G70640 and ATTanz_1_2G14190 and ATTanz_1_2G29960 and ATTanz_1_3G30260 and ATTanz_1_4G14150 and ATTanz_1_5G66040 and AtCg00070 and AtCg00080 and AtCg00220 and AtCg00270 and AtCg00300 and AtCg00550 and AtCg00560 and AtCg00570 and AtCg00580 and AtCg00690 and AtCg00700) or (ATTanz_1_CG10110 and ATTanz_1_CG10430 and ATTanz_1_CG10730 and ATTanz_1_CG11360 and ATTanz_1_1G15490 and ATTanz_1_1G42390 and ATTanz_1_1G59910 and ATTanz_1_1G70640 and ATTanz_1_2G14190 and ATTanz_1_2G29960 and ATTanz_1_3G30260 and ATTanz_1_4G14150 and ATTanz_1_5G66040 and AtCg00070 and AtCg00080 and AtCg00220 and AtCg00270 and AtCg00300 and AtCg00550 and AtCg00560 and AtCg00570 and AtCg00580 and AtCg00690 and AtCg00700) or (ATTanz_1_CG10040 and ATTanz_1_CG10500 and ATTanz_1_CG10940 and ATTanz_1_CG11150 and ATTanz_1_1G15490 and ATTanz_1_1G42390 and ATTanz_1_1G59910 and ATTanz_1_1G70640 and ATTanz_1_2G14190 and ATTanz_1_2G29960 and ATTanz_1_3G30260 and ATTanz_1_4G14150 and ATTanz_1_5G66040 and AtCg00070 and AtCg00080 and AtCg00220 and AtCg00270 and AtCg00300 and AtCg00550 and AtCg00560 and AtCg00570 and AtCg00580 and AtCg00690 and AtCg00700) or (ATTanz_1_CG10040 and ATTanz_1_CG10500 and ATTanz_1_CG10930 and ATTanz_1_CG11160 and ATTanz_1_1G15490 and ATTanz_1_1G42390 and ATTanz_1_1G59910 and ATTanz_1_1G70640 and ATTanz_1_2G14190 and ATTanz_1_2G29960 and ATTanz_1_3G30260 and ATTanz_1_4G14150 and ATTanz_1_5G66040 and AtCg00070 and AtCg00080 and AtCg00220 and AtCg00270 and AtCg00300 and AtCg00550 and AtCg00560 and AtCg00570 and AtCg00580 and AtCg00690 and AtCg00700) or (ATTanz_1_CG10040 and ATTanz_1_CG10500 and ATTanz_1_CG10730 and ATTanz_1_CG11360 and ATTanz_1_1G15490 and ATTanz_1_1G42390 and ATTanz_1_1G59910 and ATTanz_1_1G70640 and ATTanz_1_2G14190 and ATTanz_1_2G29960 and ATTanz_1_3G30260 and ATTanz_1_4G14150 and ATTanz_1_5G66040 and AtCg00070 and AtCg00080 and AtCg00220 and AtCg00270 and AtCg00300 and AtCg00550 and AtCg00560 and AtCg00570 and AtCg00580 and AtCg00690 and AtCg00700) or (ATTanz_1_CG10360 and ATTanz_1_CG10590 and ATTanz_1_CG10730 and ATTanz_1_CG10940 and ATTanz_1_1G15490 and ATTanz_1_1G42390 and ATTanz_1_1G59910 and ATTanz_1_1G70640 and ATTanz_1_2G14190 and ATTanz_1_2G29960 and ATTanz_1_3G30260 and ATTanz_1_4G14150 and ATTanz_1_5G66040 and AtCg00070 and AtCg00080 and AtCg00220 and AtCg00270 and AtCg00300 and AtCg00550 and AtCg00560 and AtCg00570 and AtCg00580 and AtCg00690 and AtCg00700) or (ATTanz_1_CG10300 and ATTanz_1_CG10430 and ATTanz_1_CG10730 and ATTanz_1_CG11160 and ATTanz_1_1G15490 and ATTanz_1_1G42390 and ATTanz_1_1G59910 and ATTanz_1_1G70640 and ATTanz_1_2G14190 and ATTanz_1_2G29960 and ATTanz_1_3G30260 and ATTanz_1_4G14150 and ATTanz_1_5G66040 and AtCg00070 and AtCg00080 and AtCg00220 and AtCg00270 and AtCg00300 and AtCg00550 and AtCg00560 and AtCg00570 and AtCg00580 and AtCg00690 and AtCg00700) or (ATTanz_1_CG10190 and ATTanz_1_CG10540 and ATTanz_1_CG10730 and ATTanz_1_CG11160 and ATTanz_1_1G15490 and ATTanz_1_1G42390 and ATTanz_1_1G59910 and ATTanz_1_1G70640 and ATTanz_1_2G14190 and ATTanz_1_2G29960 and ATTanz_1_3G30260 and ATTanz_1_4G14150 and ATTanz_1_5G66040 and AtCg00070 and AtCg00080 and AtCg00220 and AtCg00270 and AtCg00300 and AtCg00550 and AtCg00560 and AtCg00570 and AtCg00580 and AtCg00690 and AtCg00700) or (ATTanz_1_CG10110 and ATTanz_1_CG10540 and ATTanz_1_CG10940 and ATTanz_1_CG11030 and ATTanz_1_1G15490 and ATTanz_1_1G42390 and ATTanz_1_1G59910 and ATTanz_1_1G70640 and ATTanz_1_2G14190 and ATTanz_1_2G29960 and ATTanz_1_3G30260 and ATTanz_1_4G14150 and ATTanz_1_5G66040 and AtCg00070 and AtCg00080 and AtCg00220 and AtCg00270 and AtCg00300 and AtCg00550 and AtCg00560 and AtCg00570 and AtCg00580 and AtCg00690 and AtCg00700) or (ATTanz_1_CG10110 and ATTanz_1_CG10540 and ATTanz_1_CG10930 and ATTanz_1_CG11040 and ATTanz_1_1G15490 and ATTanz_1_1G42390 and ATTanz_1_1G59910 and ATTanz_1_1G70640 and ATTanz_1_2G14190 and ATTanz_1_2G29960 and ATTanz_1_3G30260 and ATTanz_1_4G14150 and ATTanz_1_5G66040 and AtCg00070 and AtCg00080 and AtCg00220 and AtCg00270 and AtCg00300 and AtCg00550 and AtCg00560 and AtCg00570 and AtCg00580 and AtCg00690 and AtCg00700) or (ATTanz_1_CG10040 and ATTanz_1_CG10590 and ATTanz_1_CG10730 and ATTanz_1_CG11260 and ATTanz_1_1G15490 and ATTanz_1_1G42390 and ATTanz_1_1G59910 and ATTanz_1_1G70640 and ATTanz_1_2G14190 and ATTanz_1_2G29960 and ATTanz_1_3G30260 and ATTanz_1_4G14150 and ATTanz_1_5G66040 and AtCg00070 and AtCg00080 and AtCg00220 and AtCg00270 and AtCg00300 and AtCg00550 and AtCg00560 and AtCg00570 and AtCg00580 and AtCg00690 and AtCg00700) or (ATTanz_1_CG10300 and ATTanz_1_CG10540 and ATTanz_1_CG10730 and ATTanz_1_CG11040 and ATTanz_1_1G15490 and ATTanz_1_1G42390 and ATTanz_1_1G59910 and ATTanz_1_1G70640 and ATTanz_1_2G14190 and ATTanz_1_2G29960 and ATTanz_1_3G30260 and ATTanz_1_4G14150 and ATTanz_1_5G66040 and AtCg00070 and AtCg00080 and AtCg00220 and AtCg00270 and AtCg00300 and AtCg00550 and AtCg00560 and AtCg00570 and AtCg00580 and AtCg00690 and AtCg00700) or (ATTanz_1_CG10190 and ATTanz_1_CG10430 and ATTanz_1_CG10730 and ATTanz_1_CG11260 and ATTanz_1_1G15490 and ATTanz_1_1G42390 and ATTanz_1_1G59910 and ATTanz_1_1G70640 and ATTanz_1_2G14190 and ATTanz_1_2G29960 and ATTanz_1_3G30260 and ATTanz_1_4G14150 and ATTanz_1_5G66040 and AtCg00070 and AtCg00080 and AtCg00220 and AtCg00270 and AtCg00300 and AtCg00550 and AtCg00560 and AtCg00570 and AtCg00580 and AtCg00690 and AtCg00700) or (ATTanz_1_CG10110 and ATTanz_1_CG10430 and ATTanz_1_CG11030 and ATTanz_1_CG11040 and ATTanz_1_1G15490 and ATTanz_1_1G42390 and ATTanz_1_1G59910 and ATTanz_1_1G70640 and ATTanz_1_2G14190 and ATTanz_1_2G29960 and ATTanz_1_3G30260 and ATTanz_1_4G14150 and ATTanz_1_5G66040 and AtCg00070 and AtCg00080 and AtCg00220 and AtCg00270 and AtCg00300 and AtCg00550 and AtCg00560 and AtCg00570 and AtCg00580 and AtCg00690 and AtCg00700) or (ATTanz_1_CG10040 and ATTanz_1_CG10500 and ATTanz_1_CG11030 and ATTanz_1_CG11040 and ATTanz_1_1G15490 and ATTanz_1_1G42390 and ATTanz_1_1G59910 and ATTanz_1_1G70640 and ATTanz_1_2G14190 and ATTanz_1_2G29960 and ATTanz_1_3G30260 and ATTanz_1_4G14150 and ATTanz_1_5G66040 and AtCg00070 and AtCg00080 and AtCg00220 and AtCg00270 and AtCg00300 and AtCg00550 and AtCg00560 and AtCg00570 and AtCg00580 and AtCg00690 and AtCg00700) or (ATTanz_1_CG10300 and ATTanz_1_CG10430 and ATTanz_1_CG10930 and ATTanz_1_CG10940 and ATTanz_1_1G15490 and ATTanz_1_1G42390 and ATTanz_1_1G59910 and ATTanz_1_1G70640 and ATTanz_1_2G14190 and ATTanz_1_2G29960 and ATTanz_1_3G30260 and ATTanz_1_4G14150 and ATTanz_1_5G66040 and AtCg00070 and AtCg00080 and AtCg00220 and AtCg00270 and AtCg00300 and AtCg00550 and AtCg00560 and AtCg00570 and AtCg00580 and AtCg00690 and AtCg00700) or (ATTanz_1_CG10190 and ATTanz_1_CG10540 and ATTanz_1_CG10930 and ATTanz_1_CG10940 and ATTanz_1_1G15490 and ATTanz_1_1G42390 and ATTanz_1_1G59910 and ATTanz_1_1G70640 and ATTanz_1_2G14190 and ATTanz_1_2G29960 and ATTanz_1_3G30260 and ATTanz_1_4G14150 and ATTanz_1_5G66040 and AtCg00070 and AtCg00080 and AtCg00220 and AtCg00270 and AtCg00300 and AtCg00550 and AtCg00560 and AtCg00570 and AtCg00580 and AtCg00690 and AtCg00700) or (ATTanz_1_CG10110 and ATTanz_1_CG10500 and ATTanz_1_CG10730 and ATTanz_1_CG11260 and ATTanz_1_1G15490 and ATTanz_1_1G42390 and ATTanz_1_1G59910 and ATTanz_1_1G70640 and ATTanz_1_2G14190 and ATTanz_1_2G29960 and ATTanz_1_3G30260 and ATTanz_1_4G14150 and ATTanz_1_5G66040 and AtCg00070 and AtCg00080 and AtCg00220 and AtCg00270 and AtCg00300 and AtCg00550 and AtCg00560 and AtCg00570 and AtCg00580 and AtCg00690 and AtCg00700) or (ATTanz_1_CG10040 and ATTanz_1_CG10590 and ATTanz_1_CG10940 and ATTanz_1_CG11030 and ATTanz_1_1G15490 and ATTanz_1_1G42390 and ATTanz_1_1G59910 and ATTanz_1_1G70640 and ATTanz_1_2G14190 and ATTanz_1_2G29960 and ATTanz_1_3G30260 and ATTanz_1_4G14150 and ATTanz_1_5G66040 and AtCg00070 and AtCg00080 and AtCg00220 and AtCg00270 and AtCg00300 and AtCg00550 and AtCg00560 and AtCg00570 and AtCg00580 and AtCg00690 and AtCg00700) or (ATTanz_1_CG10040 and ATTanz_1_CG10590 and ATTanz_1_CG10930 and ATTanz_1_CG11040 and ATTanz_1_1G15490 and ATTanz_1_1G42390 and ATTanz_1_1G59910 and ATTanz_1_1G70640 and ATTanz_1_2G14190 and ATTanz_1_2G29960 and ATTanz_1_3G30260 and ATTanz_1_4G14150 and ATTanz_1_5G66040 and AtCg00070 and AtCg00080 and AtCg00220 and AtCg00270 and AtCg00300 and AtCg00550 and AtCg00560 and AtCg00570 and AtCg00580 and AtCg00690 and AtCg00700) or (ATTanz_1_CG10190 and ATTanz_1_CG10430 and ATTanz_1_CG10940 and ATTanz_1_CG11030 and ATTanz_1_1G15490 and ATTanz_1_1G42390 and ATTanz_1_1G59910 and ATTanz_1_1G70640 and ATTanz_1_2G14190 and ATTanz_1_2G29960 and ATTanz_1_3G30260 and ATTanz_1_4G14150 and ATTanz_1_5G66040 and AtCg00070 and AtCg00080 and AtCg00220 and AtCg00270 and AtCg00300 and AtCg00550 and AtCg00560 and AtCg00570 and AtCg00580 and AtCg00690 and AtCg00700) or (ATTanz_1_CG10190 and ATTanz_1_CG10430 and ATTanz_1_CG10930 and ATTanz_1_CG11040 and ATTanz_1_1G15490 and ATTanz_1_1G42390 and ATTanz_1_1G59910 and ATTanz_1_1G70640 and ATTanz_1_2G14190 and ATTanz_1_2G29960 and ATTanz_1_3G30260 and ATTanz_1_4G14150 and ATTanz_1_5G66040 and AtCg00070 and AtCg00080 and AtCg00220 and AtCg00270 and AtCg00300 and AtCg00550 and AtCg00560 and AtCg00570 and AtCg00580 and AtCg00690 and AtCg00700) or (ATTanz_1_CG10110 and ATTanz_1_CG10590 and ATTanz_1_CG10730 and ATTanz_1_CG11160 and ATTanz_1_1G15490 and ATTanz_1_1G42390 and ATTanz_1_1G59910 and ATTanz_1_1G70640 and ATTanz_1_2G14190 and ATTanz_1_2G29960 and ATTanz_1_3G30260 and ATTanz_1_4G14150 and ATTanz_1_5G66040 and AtCg00070 and AtCg00080 and AtCg00220 and AtCg00270 and AtCg00300 and AtCg00550 and AtCg00560 and AtCg00570 and AtCg00580 and AtCg00690 and AtCg00700) or (ATTanz_1_CG10190 and ATTanz_1_CG10500 and ATTanz_1_CG10730 and ATTanz_1_CG11160 and ATTanz_1_1G15490 and ATTanz_1_1G42390 and ATTanz_1_1G59910 and ATTanz_1_1G70640 and ATTanz_1_2G14190 and ATTanz_1_2G29960 and ATTanz_1_3G30260 and ATTanz_1_4G14150 and ATTanz_1_5G66040 and AtCg00070 and AtCg00080 and AtCg00220 and AtCg00270 and AtCg00300 and AtCg00550 and AtCg00560 and AtCg00570 and AtCg00580 and AtCg00690 and AtCg00700) or (ATTanz_1_CG10110 and ATTanz_1_CG10500 and ATTanz_1_CG10940 and ATTanz_1_CG11030 and ATTanz_1_1G15490 and ATTanz_1_1G42390 and ATTanz_1_1G59910 and ATTanz_1_1G70640 and ATTanz_1_2G14190 and ATTanz_1_2G29960 and ATTanz_1_3G30260 and ATTanz_1_4G14150 and ATTanz_1_5G66040 and AtCg00070 and AtCg00080 and AtCg00220 and AtCg00270 and AtCg00300 and AtCg00550 and AtCg00560 and AtCg00570 and AtCg00580 and AtCg00690 and AtCg00700) or (ATTanz_1_CG10110 and ATTanz_1_CG10500 and ATTanz_1_CG10930 and ATTanz_1_CG11040 and ATTanz_1_1G15490 and ATTanz_1_1G42390 and ATTanz_1_1G59910 and ATTanz_1_1G70640 and ATTanz_1_2G14190 and ATTanz_1_2G29960 and ATTanz_1_3G30260 and ATTanz_1_4G14150 and ATTanz_1_5G66040 and AtCg00070 and AtCg00080 and AtCg00220 and AtCg00270 and AtCg00300 and AtCg00550 and AtCg00560 and AtCg00570 and AtCg00580 and AtCg00690 and AtCg00700) or (ATTanz_1_CG10360 and ATTanz_1_CG10540 and ATTanz_1_CG10730 and ATTanz_1_CG10940 and ATTanz_1_1G15490 and ATTanz_1_1G42390 and ATTanz_1_1G59910 and ATTanz_1_1G70640 and ATTanz_1_2G14190 and ATTanz_1_2G29960 and ATTanz_1_3G30260 and ATTanz_1_4G14150 and ATTanz_1_5G66040 and AtCg00070 and AtCg00080 and AtCg00220 and AtCg00270 and AtCg00300 and AtCg00550 and AtCg00560 and AtCg00570 and AtCg00580 and AtCg00690 and AtCg00700) or (ATTanz_1_CG10300 and ATTanz_1_CG10500 and ATTanz_1_CG10730 and ATTanz_1_CG11040 and ATTanz_1_1G15490 and ATTanz_1_1G42390 and ATTanz_1_1G59910 and ATTanz_1_1G70640 and ATTanz_1_2G14190 and ATTanz_1_2G29960 and ATTanz_1_3G30260 and ATTanz_1_4G14150 and ATTanz_1_5G66040 and AtCg00070 and AtCg00080 and AtCg00220 and AtCg00270 and AtCg00300 and AtCg00550 and AtCg00560 and AtCg00570 and AtCg00580 and AtCg00690 and AtCg00700) or (ATTanz_1_CG10110 and ATTanz_1_CG10590 and ATTanz_1_CG10930 and ATTanz_1_CG10940 and ATTanz_1_1G15490 and ATTanz_1_1G42390 and ATTanz_1_1G59910 and ATTanz_1_1G70640 and ATTanz_1_2G14190 and ATTanz_1_2G29960 and ATTanz_1_3G30260 and ATTanz_1_4G14150 and ATTanz_1_5G66040 and AtCg00070 and AtCg00080 and AtCg00220 and AtCg00270 and AtCg00300 and AtCg00550 and AtCg00560 and AtCg00570 and AtCg00580 and AtCg00690 and AtCg00700) or (ATTanz_1_CG10040 and ATTanz_1_CG10540 and ATTanz_1_CG10730 and ATTanz_1_CG11260 and ATTanz_1_1G15490 and ATTanz_1_1G42390 and ATTanz_1_1G59910 and ATTanz_1_1G70640 and ATTanz_1_2G14190 and ATTanz_1_2G29960 and ATTanz_1_3G30260 and ATTanz_1_4G14150 and ATTanz_1_5G66040 and AtCg00070 and AtCg00080 and AtCg00220 and AtCg00270 and AtCg00300 and AtCg00550 and AtCg00560 and AtCg00570 and AtCg00580 and AtCg00690 and AtCg00700) or (ATTanz_1_CG10360 and ATTanz_1_CG10430 and ATTanz_1_CG10730 and ATTanz_1_CG11040 and ATTanz_1_1G15490 and ATTanz_1_1G42390 and ATTanz_1_1G59910 and ATTanz_1_1G70640 and ATTanz_1_2G14190 and ATTanz_1_2G29960 and ATTanz_1_3G30260 and ATTanz_1_4G14150 and ATTanz_1_5G66040 and AtCg00070 and AtCg00080 and AtCg00220 and AtCg00270 and AtCg00300 and AtCg00550 and AtCg00560 and AtCg00570 and AtCg00580 and AtCg00690 and AtCg00700) or (ATTanz_1_CG10300 and ATTanz_1_CG10590 and ATTanz_1_CG10730 and ATTanz_1_CG10940 and ATTanz_1_1G15490 and ATTanz_1_1G42390 and ATTanz_1_1G59910 and ATTanz_1_1G70640 and ATTanz_1_2G14190 and ATTanz_1_2G29960 and ATTanz_1_3G30260 and ATTanz_1_4G14150 and ATTanz_1_5G66040 and AtCg00070 and AtCg00080 and AtCg00220 and AtCg00270 and AtCg00300 and AtCg00550 and AtCg00560 and AtCg00570 and AtCg00580 and AtCg00690 and AtCg00700) or (ATTanz_1_CG10190 and ATTanz_1_CG10500 and ATTanz_1_CG10930 and ATTanz_1_CG10940 and ATTanz_1_1G15490 and ATTanz_1_1G42390 and ATTanz_1_1G59910 and ATTanz_1_1G70640 and ATTanz_1_2G14190 and ATTanz_1_2G29960 and ATTanz_1_3G30260 and ATTanz_1_4G14150 and ATTanz_1_5G66040 and AtCg00070 and AtCg00080 and AtCg00220 and AtCg00270 and AtCg00300 and AtCg00550 and AtCg00560 and AtCg00570 and AtCg00580 and AtCg00690 and AtCg00700) or (ATTanz_1_CG10040 and ATTanz_1_CG10430 and ATTanz_1_CG10940 and ATTanz_1_CG11150 and ATTanz_1_1G15490 and ATTanz_1_1G42390 and ATTanz_1_1G59910 and ATTanz_1_1G70640 and ATTanz_1_2G14190 and ATTanz_1_2G29960 and ATTanz_1_3G30260 and ATTanz_1_4G14150 and ATTanz_1_5G66040 and AtCg00070 and AtCg00080 and AtCg00220 and AtCg00270 and AtCg00300 and AtCg00550 and AtCg00560 and AtCg00570 and AtCg00580 and AtCg00690 and AtCg00700) or (ATTanz_1_CG10040 and ATTanz_1_CG10430 and ATTanz_1_CG10930 and ATTanz_1_CG11160 and ATTanz_1_1G15490 and ATTanz_1_1G42390 and ATTanz_1_1G59910 and ATTanz_1_1G70640 and ATTanz_1_2G14190 and ATTanz_1_2G29960 and ATTanz_1_3G30260 and ATTanz_1_4G14150 and ATTanz_1_5G66040 and AtCg00070 and AtCg00080 and AtCg00220 and AtCg00270 and AtCg00300 and AtCg00550 and AtCg00560 and AtCg00570 and AtCg00580 and AtCg00690 and AtCg00700) or (ATTanz_1_CG10040 and ATTanz_1_CG10430 and ATTanz_1_CG10730 and ATTanz_1_CG11360 and ATTanz_1_1G15490 and ATTanz_1_1G42390 and ATTanz_1_1G59910 and ATTanz_1_1G70640 and ATTanz_1_2G14190 and ATTanz_1_2G29960 and ATTanz_1_3G30260 and ATTanz_1_4G14150 and ATTanz_1_5G66040 and AtCg00070 and AtCg00080 and AtCg00220 and AtCg00270 and AtCg00300 and AtCg00550 and AtCg00560 and AtCg00570 and AtCg00580 and AtCg00690 and AtCg00700) or (ATTanz_1_CG10190 and ATTanz_1_CG10590 and ATTanz_1_CG10730 and ATTanz_1_CG11040 and ATTanz_1_1G15490 and ATTanz_1_1G42390 and ATTanz_1_1G59910 and ATTanz_1_1G70640 and ATTanz_1_2G14190 and ATTanz_1_2G29960 and ATTanz_1_3G30260 and ATTanz_1_4G14150 and ATTanz_1_5G66040 and AtCg00070 and AtCg00080 and AtCg00220 and AtCg00270 and AtCg00300 and AtCg00550 and AtCg00560 and AtCg00570 and AtCg00580 and AtCg00690 and AtCg00700) or (ATTanz_1_CG10040 and ATTanz_1_CG10540 and ATTanz_1_CG10940 and ATTanz_1_CG11030 and ATTanz_1_1G15490 and ATTanz_1_1G42390 and ATTanz_1_1G59910 and ATTanz_1_1G70640 and ATTanz_1_2G14190 and ATTanz_1_2G29960 and ATTanz_1_3G30260 and ATTanz_1_4G14150 and ATTanz_1_5G66040 and AtCg00070 and AtCg00080 and AtCg00220 and AtCg00270 and AtCg00300 and AtCg00550 and AtCg00560 and AtCg00570 and AtCg00580 and AtCg00690 and AtCg00700) or (ATTanz_1_CG10040 and ATTanz_1_CG10540 and ATTanz_1_CG10930 and ATTanz_1_CG11040 and ATTanz_1_1G15490 and ATTanz_1_1G42390 and ATTanz_1_1G59910 and ATTanz_1_1G70640 and ATTanz_1_2G14190 and ATTanz_1_2G29960 and ATTanz_1_3G30260 and ATTanz_1_4G14150 and ATTanz_1_5G66040 and AtCg00070 and AtCg00080 and AtCg00220 and AtCg00270 and AtCg00300 and AtCg00550 and AtCg00560 and AtCg00570 and AtCg00580 and AtCg00690 and AtCg00700) or (ATTanz_1_CG10110 and ATTanz_1_CG10540 and ATTanz_1_CG10730 and ATTanz_1_CG11160 and ATTanz_1_1G15490 and ATTanz_1_1G42390 and ATTanz_1_1G59910 and ATTanz_1_1G70640 and ATTanz_1_2G14190 and ATTanz_1_2G29960 and ATTanz_1_3G30260 and ATTanz_1_4G14150 and ATTanz_1_5G66040 and AtCg00070 and AtCg00080 and AtCg00220 and AtCg00270 and AtCg00300 and AtCg00550 and AtCg00560 and AtCg00570 and AtCg00580 and AtCg00690 and AtCg00700) or (ATTanz_1_CG10040 and ATTanz_1_CG10430 and ATTanz_1_CG11030 and ATTanz_1_CG11040 and ATTanz_1_1G15490 and ATTanz_1_1G42390 and ATTanz_1_1G59910 and ATTanz_1_1G70640 and ATTanz_1_2G14190 and ATTanz_1_2G29960 and ATTanz_1_3G30260 and ATTanz_1_4G14150 and ATTanz_1_5G66040 and AtCg00070 and AtCg00080 and AtCg00220 and AtCg00270 and AtCg00300 and AtCg00550 and AtCg00560 and AtCg00570 and AtCg00580 and AtCg00690 and AtCg00700) or (ATTanz_1_CG10360 and ATTanz_1_CG10500 and ATTanz_1_CG10730 and ATTanz_1_CG10940 and ATTanz_1_1G15490 and ATTanz_1_1G42390 and ATTanz_1_1G59910 and ATTanz_1_1G70640 and ATTanz_1_2G14190 and ATTanz_1_2G29960 and ATTanz_1_3G30260 and ATTanz_1_4G14150 and ATTanz_1_5G66040 and AtCg00070 and AtCg00080 and AtCg00220 and AtCg00270 and AtCg00300 and AtCg00550 and AtCg00560 and AtCg00570 and AtCg00580 and AtCg00690 and AtCg00700) or (ATTanz_1_CG10110 and ATTanz_1_CG10430 and ATTanz_1_CG10730 and ATTanz_1_CG11260 and ATTanz_1_1G15490 and ATTanz_1_1G42390 and ATTanz_1_1G59910 and ATTanz_1_1G70640 and ATTanz_1_2G14190 and ATTanz_1_2G29960 and ATTanz_1_3G30260 and ATTanz_1_4G14150 and ATTanz_1_5G66040 and AtCg00070 and AtCg00080 and AtCg00220 and AtCg00270 and AtCg00300 and AtCg00550 and AtCg00560 and AtCg00570 and AtCg00580 and AtCg00690 and AtCg00700) or (ATTanz_1_CG10040 and ATTanz_1_CG10500 and ATTanz_1_CG10730 and ATTanz_1_CG11260 and ATTanz_1_1G15490 and ATTanz_1_1G42390 and ATTanz_1_1G59910 and ATTanz_1_1G70640 and ATTanz_1_2G14190 and ATTanz_1_2G29960 and ATTanz_1_3G30260 and ATTanz_1_4G14150 and ATTanz_1_5G66040 and AtCg00070 and AtCg00080 and AtCg00220 and AtCg00270 and AtCg00300 and AtCg00550 and AtCg00560 and AtCg00570 and AtCg00580 and AtCg00690 and AtCg00700) or (ATTanz_1_CG10110 and ATTanz_1_CG10540 and ATTanz_1_CG10930 and ATTanz_1_CG10940 and ATTanz_1_1G15490 and ATTanz_1_1G42390 and ATTanz_1_1G59910 and ATTanz_1_1G70640 and ATTanz_1_2G14190 and ATTanz_1_2G29960 and ATTanz_1_3G30260 and ATTanz_1_4G14150 and ATTanz_1_5G66040 and AtCg00070 and AtCg00080 and AtCg00220 and AtCg00270 and AtCg00300 and AtCg00550 and AtCg00560 and AtCg00570 and AtCg00580 and AtCg00690 and AtCg00700) or (ATTanz_1_CG10040 and ATTanz_1_CG10590 and ATTanz_1_CG10730 and ATTanz_1_CG11160 and ATTanz_1_1G15490 and ATTanz_1_1G42390 and ATTanz_1_1G59910 and ATTanz_1_1G70640 and ATTanz_1_2G14190 and ATTanz_1_2G29960 and ATTanz_1_3G30260 and ATTanz_1_4G14150 and ATTanz_1_5G66040 and AtCg00070 and AtCg00080 and AtCg00220 and AtCg00270 and AtCg00300 and AtCg00550 and AtCg00560 and AtCg00570 and AtCg00580 and AtCg00690 and AtCg00700) or (ATTanz_1_CG10300 and ATTanz_1_CG10540 and ATTanz_1_CG10730 and ATTanz_1_CG10940 and ATTanz_1_1G15490 and ATTanz_1_1G42390 and ATTanz_1_1G59910 and ATTanz_1_1G70640 and ATTanz_1_2G14190 and ATTanz_1_2G29960 and ATTanz_1_3G30260 and ATTanz_1_4G14150 and ATTanz_1_5G66040 and AtCg00070 and AtCg00080 and AtCg00220 and AtCg00270 and AtCg00300 and AtCg00550 and AtCg00560 and AtCg00570 and AtCg00580 and AtCg00690 and AtCg00700) or (ATTanz_1_CG10190 and ATTanz_1_CG10430 and ATTanz_1_CG10730 and ATTanz_1_CG11160 and ATTanz_1_1G15490 and ATTanz_1_1G42390 and ATTanz_1_1G59910 and ATTanz_1_1G70640 and ATTanz_1_2G14190 and ATTanz_1_2G29960 and ATTanz_1_3G30260 and ATTanz_1_4G14150 and ATTanz_1_5G66040 and AtCg00070 and AtCg00080 and AtCg00220 and AtCg00270 and AtCg00300 and AtCg00550 and AtCg00560 and AtCg00570 and AtCg00580 and AtCg00690 and AtCg00700) or (ATTanz_1_CG10110 and ATTanz_1_CG10430 and ATTanz_1_CG10940 and ATTanz_1_CG11030 and ATTanz_1_1G15490 and ATTanz_1_1G42390 and ATTanz_1_1G59910 and ATTanz_1_1G70640 and ATTanz_1_2G14190 and ATTanz_1_2G29960 and ATTanz_1_3G30260 and ATTanz_1_4G14150 and ATTanz_1_5G66040 and AtCg00070 and AtCg00080 and AtCg00220 and AtCg00270 and AtCg00300 and AtCg00550 and AtCg00560 and AtCg00570 and AtCg00580 and AtCg00690 and AtCg00700) or (ATTanz_1_CG10110 and ATTanz_1_CG10430 and ATTanz_1_CG10930 and ATTanz_1_CG11040 and ATTanz_1_1G15490 and ATTanz_1_1G42390 and ATTanz_1_1G59910 and ATTanz_1_1G70640 and ATTanz_1_2G14190 and ATTanz_1_2G29960 and ATTanz_1_3G30260 and ATTanz_1_4G14150 and ATTanz_1_5G66040 and AtCg00070 and AtCg00080 and AtCg00220 and AtCg00270 and AtCg00300 and AtCg00550 and AtCg00560 and AtCg00570 and AtCg00580 and AtCg00690 and AtCg00700) or (ATTanz_1_CG10040 and ATTanz_1_CG10500 and ATTanz_1_CG10940 and ATTanz_1_CG11030 and ATTanz_1_1G15490 and ATTanz_1_1G42390 and ATTanz_1_1G59910 and ATTanz_1_1G70640 and ATTanz_1_2G14190 and ATTanz_1_2G29960 and ATTanz_1_3G30260 and ATTanz_1_4G14150 and ATTanz_1_5G66040 and AtCg00070 and AtCg00080 and AtCg00220 and AtCg00270 and AtCg00300 and AtCg00550 and AtCg00560 and AtCg00570 and AtCg00580 and AtCg00690 and AtCg00700) or (ATTanz_1_CG10040 and ATTanz_1_CG10500 and ATTanz_1_CG10930 and ATTanz_1_CG11040 and ATTanz_1_1G15490 and ATTanz_1_1G42390 and ATTanz_1_1G59910 and ATTanz_1_1G70640 and ATTanz_1_2G14190 and ATTanz_1_2G29960 and ATTanz_1_3G30260 and ATTanz_1_4G14150 and ATTanz_1_5G66040 and AtCg00070 and AtCg00080 and AtCg00220 and AtCg00270 and AtCg00300 and AtCg00550 and AtCg00560 and AtCg00570 and AtCg00580 and AtCg00690 and AtCg00700) or (ATTanz_1_CG10300 and ATTanz_1_CG10430 and ATTanz_1_CG10730 and ATTanz_1_CG11040 and ATTanz_1_1G15490 and ATTanz_1_1G42390 and ATTanz_1_1G59910 and ATTanz_1_1G70640 and ATTanz_1_2G14190 and ATTanz_1_2G29960 and ATTanz_1_3G30260 and ATTanz_1_4G14150 and ATTanz_1_5G66040 and AtCg00070 and AtCg00080 and AtCg00220 and AtCg00270 and AtCg00300 and AtCg00550 and AtCg00560 and AtCg00570 and AtCg00580 and AtCg00690 and AtCg00700) or (ATTanz_1_CG10190 and ATTanz_1_CG10540 and ATTanz_1_CG10730 and ATTanz_1_CG11040 and ATTanz_1_1G15490 and ATTanz_1_1G42390 and ATTanz_1_1G59910 and ATTanz_1_1G70640 and ATTanz_1_2G14190 and ATTanz_1_2G29960 and ATTanz_1_3G30260 and ATTanz_1_4G14150 and ATTanz_1_5G66040 and AtCg00070 and AtCg00080 and AtCg00220 and AtCg00270 and AtCg00300 and AtCg00550 and AtCg00560 and AtCg00570 and AtCg00580 and AtCg00690 and AtCg00700) or (ATTanz_1_CG10110 and ATTanz_1_CG10500 and ATTanz_1_CG10730 and ATTanz_1_CG11160 and

Subsystem: Water-water cycle